BiGGr 562_46200: genome-scale metabolic model of Escherichia coli (genome 562.46200)
A strain model in the BiGGr repository.

The model has 2731 reactions, 1935 metabolites and 1502 genes. Metabolites by compartment: cytosol 1126, periplasm 467, extracellular space 342.
The model file names no subsystems; reactions are grouped by the subsystem or pathway that their identifiers have in BiGG, VMH, KEGG or MetaCyc, so a group may be only a fragment of its pathway.

Subsystems (reactions, genes):
- Reactions with no subsystem: 578, 252
- Exchange and demand reactions: 337, 0
- Transport, Inner Membrane: 301, 275
- Transport, Outer Membrane Porin: 268, 9
- Alternate Carbon Metabolism: 208, 205
- Cofactor and Prosthetic Group Biosynthesis: 145, 132
- Transport: 132, 102
- Nucleotide Salvage Pathway: 128, 82
- Inorganic Ion Transport and Metabolism: 68, 68
- Cell Envelope Biosynthesis: 54, 37
- Oxidative Phosphorylation: 49, 94
- Glycerophospholipid metabolism: 39, 11
- Transport, Outer Membrane: 39, 21
- Arginine and proline metabolism: 38, 39
- Membrane Lipid Metabolism: 29, 10
- Purine and Pyrimidine Biosynthesis: 26, 21
- Tyrosine, Tryptophan, and Phenylalanine Metabolism: 24, 24
- Lipopolysaccharide Biosynthesis / Recycling: 22, 23
- Threonine and Lysine Metabolism: 19, 25
- Glycolysis / Gluconeogenesis: 18, 32
- Glycine and Serine Metabolism: 18, 20
- Valine, leucine, and isoleucine metabolism: 16, 16
- Nitrogen metabolism: 14, 12
- Methionine Metabolism: 14, 10
- Citric Acid Cycle: 12, 21
- Cysteine Metabolism: 12, 20
- Pentose phosphate pathway: 12, 13
- Nucleotide Metabolism: 9, 9
- Pyruvate metabolism: 9, 34
- Methylglyoxal Metabolism: 9, 9
- Alanine and Aspartate Metabolism: 8, 12
- Histidine metabolism: 8, 9
- Metabolite Repair: 8, 2
- Anaplerotic Reactions: 7, 10
- Folate Metabolism: 7, 8
- Cofactor and Prosthetic Group Metabolism: 5, 7
- Glyoxylate Metabolism: 5, 4
- Murein Recycling: 5, 5
- Glutamate metabolism: 4, 6
- Purine metabolism: 3, 2
- Amino Acid Metabolism: 2, 2
- Carbohydrates and related molecules: 2, 3
- Alternate Carbon: 2, 1
- Inorganic polyphosphates metabolism: 1, 3
- Vitamins & Cofactor Biosynthesis: 1, 1
- Nicotinate and nicotinamide metabolism: 1, 2
- Cell Wall/Membrane/Envelope Metabolism: 1, 1
- Folate biosynthesis: 1, 1
- Nucleotides and nucleic acids: 1, 0
- Carbohydrate Metabolism: 1, 1
- Pyrimidine metabolism: 1, 2
- Glycine, serine and threonine metabolism: 1, 1
- Alternate Carbon and Nitrogen source, Amines and Polyamines Metabolism: 1, 1
- Galactose metabolism: 1, 1
- Amino acids and related molecules: 1, 1
- ROS Detoxification: 1, 2
- Other Amino Acid Metabolism: 1, 1
- Biomass and maintenance functions: 1, 0
- Benzoate degradation: 1, 1
- Glutathione metabolism: 1, 1
- Vitamin B6 metabolism: 1, 1

Biomass reaction Biomass reaction: 0.000223 (6R)-10-formyltetrahydrofolate(2-) [cytosol] + 2.6e-05 di-mu-sulfido-diiron(2+) [cytosol] + 0.000223 3-(all-trans-octaprenyl)benzene-1,2-diol [cytosol] + 0.00026 tetra-mu3-sulfido-tetrairon(2+) [cytosol] + 0.513689 L-alanine [cytosol] + 0.000223 (S)-S-adenosyl-L-methionine [cytosol] + 0.295792 L-argininium(1+) [cytosol] + 0.241055 L-asparagine [cytosol] + 0.241055 L-aspartate(1-) [cytosol] + 75.5522 ATP(4-) [cytosol] + 2e-06 biotinate [cytosol] + 0.005205 calcium(2+) [cytosol] + 0.005205 chloride [cytosol] + 0.000576 coenzyme A(4-) [cytosol] + 2.5e-05 cobalt(2+) [cytosol] + 0.133508 CTP(4-) [cytosol] + 0.000709 copper(2+) [cytosol] + 0.09158 L-cysteine zwitterion [cytosol] + 0.026166 dATP(4-) [cytosol] + 0.027017 dCTP(4-) [cytosol] + 0.027017 dGTP(4-) [cytosol] + 0.026166 dTTP(4-) [cytosol] + 0.000223 Flavin adenine dinucleotide oxidized [cytosol] + 0.006715 iron(2+) [cytosol] + 0.007808 iron(3+) [cytosol] + 0.26316 L-glutamine [cytosol] + 0.26316 L-glutamate(1-) [cytosol] + 0.612638 glycine [cytosol] + 0.215096 GTP(4-) [cytosol] + 70.0288 water [cytosol] + 0.094738 L-histidine zwitterion [cytosol] + 0.290529 L-isoleucine zwitterion [cytosol] + 0.195193 potassium(1+) [cytosol] + 0.019456 (KDO)2-lipid IVA(6-) [extracellular space] + 0.450531 L-leucine zwitterion [cytosol] + 0.343161 L-lysinium(1+) [cytosol] + 0.153686 L-methionine [cytosol] + 0.008675 magnesium(2+) [cytosol] + 0.000223 (6R)-5,10-methylenetetrahydrofolate(2-) [cytosol] + 0.000691 manganese(2+) [cytosol] + 7e-06 molybdate [cytosol] + 0.013894 Two disacharide linked murein units, pentapeptide crosslinked tetrapeptide (A2pm->D-ala) (middle of chain) [periplasm] + 0.001831 NAD(1-) [cytosol] + 0.000447 NADP(3-) [cytosol] + 0.013013 ammonium [cytosol] + 0.000323 nickel(2+) [cytosol] + 0.063814 1,2-dihexadecanoyl-sn-glycero-3-phosphoethanolamine zwitterion [periplasm] + 0.075214 Phosphatidylethanolamine (dihexadec-9enoyl, n-C16:1) [periplasm] + 0.185265 L-phenylalanine zwitterion [cytosol] + 0.000223 ferroheme b(2-) [cytosol] + 0.221055 L-proline [cytosol] + 0.000223 pyridoxal 5'-phosphate(2-) [cytosol] + 0.000223 riboflavin [cytosol] + 0.215792 L-serine [cytosol] + 0.000223 siroheme(8-) [cytosol] + 0.004338 sulfate [cytosol] + 9.8e-05 succinyl-CoA(5-) [cytosol] + 0.000223 (6S)-5,6,7,8-tetrahydrofolate(2-) [cytosol] + 0.000223 thiamine(1+) diphosphate(3-) [cytosol] + 0.253687 L-threonine zwitterion [cytosol] + 0.056843 L-tryptophan zwitterion [cytosol] + 0.137896 L-tyrosine [cytosol] + 5.5e-05 ditrans,polycis-undecaprenyl diphosphate(3-) [cytosol] + 0.144104 UTP(4-) [cytosol] + 0.423162 L-valine zwitterion [cytosol] + 0.000341 zinc(2+) [cytosol] => 75.3772 ADP(3-) [cytosol] + 75.3772 hydron [cytosol] + 75.3732 hydrogenphosphate [cytosol] + 0.773903 diphosphate(3-) [cytosol]

Biomass reaction Biomass reaction: 0.000223 (6R)-10-formyltetrahydrofolate(2-) [cytosol] + 0.000223 2-demethylmenaquinol-8 [cytosol] + 2.5e-05 di-mu-sulfido-diiron(2+) [cytosol] + 0.000248 tetra-mu3-sulfido-tetrairon(2+) [cytosol] + 0.000223 5-Methyltetrahydrofolate [cytosol] + 0.000279 acetyl-CoA(4-) [cytosol] + 0.000223 cobamamide [cytosol] + 0.499149 L-alanine [cytosol] + 0.000223 (S)-S-adenosyl-L-methionine [cytosol] + 0.28742 L-argininium(1+) [cytosol] + 0.234232 L-asparagine [cytosol] + 0.234232 L-aspartate(1-) [cytosol] + 75.5522 ATP(4-) [cytosol] + 2e-06 biotinate [cytosol] + 0.004952 calcium(2+) [cytosol] + 0.000223 chorismate(2-) [cytosol] + 0.004952 chloride [cytosol] + 0.002944 Cardiolipin (tetrahexadecanoyl, n-C16:0) [periplasm] + 0.00229 Cardiolipin (tetrahexadec-9-enoyl, n-C16:1) [periplasm] + 0.00118 Cardiolipin (tetraoctadec-11-enoyl, n-C18:1) [periplasm] + 0.000168 coenzyme A(4-) [cytosol] + 2.4e-05 cobalt(2+) [cytosol] + 0.008151 Core oligosaccharide lipid A [extracellular space] + 0.129799 CTP(4-) [cytosol] + 0.000674 copper(2+) [cytosol] + 0.088988 L-cysteine zwitterion [cytosol] + 0.024805 dATP(4-) [cytosol] + 0.025612 dCTP(4-) [cytosol] + 0.025612 dGTP(4-) [cytosol] + 0.024805 dTTP(4-) [cytosol] + 0.000223 enterobactin [cytosol] + 0.000223 Flavin adenine dinucleotide oxidized [cytosol] + 0.006388 iron(2+) [cytosol] + 0.007428 iron(3+) [cytosol] + 0.255712 L-glutamine [cytosol] + 0.255712 L-glutamate(1-) [cytosol] + 0.595297 glycine [cytosol] + 0.154187 Glycogen [cytosol] + 0.000223 glutathionate(1-) [cytosol] + 0.209121 GTP(4-) [cytosol] + 70.0288 water [cytosol] + 0.000223 ferroheme o(2-) [cytosol] + 0.092056 L-histidine zwitterion [cytosol] + 0.282306 L-isoleucine zwitterion [cytosol] + 0.18569 potassium(1+) [cytosol] + 0.437778 L-leucine zwitterion [cytosol] + 3e-06 Lipoate (protein bound) [cytosol] + 0.333448 L-lysinium(1+) [cytosol] + 3.1e-05 malonyl-CoA(5-) [cytosol] + 0.149336 L-methionine [cytosol] + 0.008253 magnesium(2+) [cytosol] + 0.000223 (6R)-5,10-methylenetetrahydrofolate(2-) [cytosol] + 0.000658 manganese(2+) [cytosol] + 7e-06 molybdate [cytosol] + 7e-06 Molybdopterin cytosine dinucleotide [cytosol] + 7e-06 Molybdopterin guanine dinucleotide [cytosol] + 0.000223 menaquinol-8 [cytosol] + 0.001345 Two linked disacharide tripeptide murein units (uncrosslinked, middle of chain) [periplasm] + 0.000605 Two disacharide linked murein units, tripeptide crosslinked tetrapeptide (A2pm->D-ala) (middle of chain) [periplasm] + 0.005381 Two linked disacharide tetrapeptide murein units (uncrosslinked, middle of chain) [periplasm] + 0.005448 Two disacharide linked murein units, tetrapeptide corsslinked tetrapeptide (A2pm->D-ala) (middle of chain) [periplasm] + 0.000673 Three disacharide linked murein units (tetrapeptide crosslinked tetrapeptide (A2pm->D-ala) & tetrapeptide corsslinked tetrapeptide (A2pm->D-ala)) (middle of chain) [periplasm] + 0.001787 NAD(1-) [cytosol] + 4.5e-05 NADH(2-) [cytosol] + 0.000112 NADP(3-) [cytosol] + 0.000335 NADPH(4-) [cytosol] + 0.012379 ammonium [cytosol] + 0.000307 nickel(2+) [cytosol] + 0.044164 1,2-dihexadecanoyl-sn-glycero-3-phosphoethanolamine zwitterion [periplasm] + 0.03435 Phosphatidylethanolamine (dihexadec-9enoyl, n-C16:1) [periplasm] + 0.017704 Phosphatidylethanolamine (dioctadec-11-enoyl, n-C18:1) [periplasm] + 0.010599 Phosphatidylglycerol (dihexadecanoyl, n-C16:0) [periplasm] + 0.008244 Phosphatidylglycerol (dihexadec-9-enoyl, n-C16:1) [periplasm] + 0.004249 Phosphatidylglycerol (dioctadec-11-enoyl, n-C18:1) [periplasm] + 0.180021 L-phenylalanine zwitterion [cytosol] + 0.000223 ferroheme b(2-) [cytosol] + 0.214798 L-proline [cytosol] + 0.03327 1,4-butanediammonium [cytosol] + 0.000223 pyridoxal 5'-phosphate(2-) [cytosol] + 0.000223 ubiquinol-8 [cytosol] + 0.000223 riboflavin [cytosol] + 0.209684 L-serine [cytosol] + 0.000223 siroheme(8-) [cytosol] + 0.004126 sulfate [cytosol] + 0.006744 spermidine(3+) [cytosol] + 9.8e-05 succinyl-CoA(5-) [cytosol] + 0.000223 (6S)-5,6,7,8-tetrahydrofolate(2-) [cytosol] + 0.000223 thiamine(1+) diphosphate(3-) [cytosol] + 0.246506 L-threonine zwitterion [cytosol] + 0.055234 L-tryptophan zwitterion [cytosol] + 0.133993 L-tyrosine [cytosol] + 5.5e-05 ditrans,polycis-undecaprenyl diphosphate(3-) [cytosol] + 0.140101 UTP(4-) [cytosol] + 0.411184 L-valine zwitterion [cytosol] + 0.000324 zinc(2+) [cytosol] => 75.3772 ADP(3-) [cytosol] + 75.3772 hydron [cytosol] + 75.3732 hydrogenphosphate [cytosol] + 0.749831 diphosphate(3-) [cytosol]